One subsystem of GCA_002959915.1 (dienerlab/2026_strain_course), a genome-scale metabolic model of an organism or community that the file does not name: 10 reactions and 2 genes.

1. (2E,6E)-farnesyl-diphosphate:isopentenyl-diphosphate cistransferase (adding 8 isopentenyl units), EC 2.5.1.31
   7 Isopentenyldiphosphate + trans,trans,cis-Geranylgeranyl diphosphate → 7 PPi + 7 H+ + Bactoprenyl diphosphate  (cytosol)
   Genes: PPDE01000008_1_257

2. Undecaprenyl-diphosphate phosphohydrolase, EC 3.6.1.27
   H2O + Bactoprenyl diphosphate → Phosphate + 2 H+ + Undecaprenylphosphate  (cytosol)
   Genes: PPDE01000003_1_180

3. Undecaprenyl diphosphate synthase, EC 2.5.1.31
   8 Isopentenyldiphosphate + Farnesyldiphosphate → 8 PPi + 8 H+ + Bactoprenyl diphosphate  (cytosol)
   Genes: PPDE01000008_1_257

4. trans,trans,cis-geranylgeranyl-diphosphate:isopentenyl-diphosphate, EC 2.5.1.31
   H+ + Isopentenyldiphosphate + trans,trans,cis-Geranylgeranyl diphosphate → PPi + ditrans,dicis-Pentaprenyl diphosphate  (cytosol)
   Genes: PPDE01000008_1_257

5. ditrans,dicis-pentaprenyl-diphosphate:isopentenyl-diphosphate, EC 2.5.1.31
   Isopentenyldiphosphate + ditrans,dicis-Pentaprenyl diphosphate → PPi + H+ + ditrans,tricis-Hexaprenyl diphosphate  (cytosol)
   Genes: PPDE01000008_1_257

6. ditrans,tricis-hexaprenyl-diphosphate:isopentenyl-diphosphate, EC 2.5.1.31
   Isopentenyldiphosphate + ditrans,tricis-Hexaprenyl diphosphate → PPi + H+ + ditrans,tetracis-Heptaprenyl diphosphate  (cytosol)
   Genes: PPDE01000008_1_257

7. ditrans,tetracis-heptaprenyl-diphosphate:isopentenyl-diphosphate, EC 2.5.1.31
   Isopentenyldiphosphate + ditrans,tetracis-Heptaprenyl diphosphate → PPi + H+ + ditrans,pentacis-Octaprenyl diphosphate  (cytosol)
   Genes: PPDE01000008_1_257

8. ditrans,pentacis-octaprenyl-diphosphate:isopentenyl-diphosphate, EC 2.5.1.31
   Isopentenyldiphosphate + ditrans,pentacis-Octaprenyl diphosphate → PPi + H+ + ditrans,hexacis-Nonaprenyl diphosphate  (cytosol)
   Genes: PPDE01000008_1_257

9. ditrans,hexacis-nonaprenyl-diphosphate:isopentenyl-diphosphate, EC 2.5.1.31
   Isopentenyldiphosphate + ditrans,hexacis-Nonaprenyl diphosphate → PPi + 3 H+ + all trans Decaprenyl diphosphate  (cytosol)
   Genes: PPDE01000008_1_257

10. Di-trans-poly-cis-decaprenylcistransferase, EC 2.5.1.31
   Isopentenyldiphosphate + all trans Decaprenyl diphosphate → PPi + H+ + Bactoprenyl diphosphate  (cytosol)
   Genes: PPDE01000008_1_257

Subsystem: di-trans,poly-cis-undecaprenyl phosphate biosynthesis